Lactobacillus plantarum strain SNU.Lp177 (Tjmoutinho/Lactobacillus): Starch and sucrose metabolism
Organism: Lactiplantibacillus plantarum
8 reactions and 13 genes.
The model file names no subsystems; reactions are grouped by the subsystem or pathway that their identifiers have in BiGG, VMH, KEGG or MetaCyc, so a group may be only a fragment of its pathway.

1. ATP:alpha-D-glucose-1-phosphate adenylyltransferase, EC 2.7.7.27
   ATP + Glucose-1-phosphate ⇌ PPi + ADPglucose  (cytosol)
   Genes: 1590_._151_._peg_._94 and 1590_._151_._peg_._95

2. alpha,alpha-Trehalose:orthophosphate beta-D-glucosyltransferase, EC 2.4.1.64
   Phosphate + TRHL ⇌ D-Glucose + beta-D-Glucose 1-phosphate  (cytosol)
   Genes: 1590_._151_._peg_._2791 or 1590_._151_._peg_._3024

3. Maltose:phosphate 1-beta-D-glucosyltransferase, EC 2.4.1.8
   Phosphate + Maltose ⇌ D-Glucose + beta-D-Glucose 1-phosphate  (cytosol)
   Genes: 1590_._151_._peg_._2791 or 1590_._151_._peg_._3024

4. alpha,alpha-Trehalose-6-phosphate phosphoglucohydrolase, EC 3.2.1.122, 3.2.1.93
   H2O + Trehalose 6-phosphate ⇌ D-Glucose + D-glucose-6-phosphate  (cytosol)
   Genes: 1590_._151_._peg_._1176

5. Maltodextrin glucosidase (maltotriose), EC 2.4.1.8, 3.2.1.20
   H2O + Amylotriose ⇌ D-Glucose + Maltose  (cytosol)
   Genes: 1590_._151_._peg_._3013 or 1590_._151_._peg_._3017 or 1590_._151_._peg_._3031

6. maltose glucohydrolase, EC 3.2.1.20
   H2O + Maltose → 2 D-Glucose  (cytosol)
   Genes: (1590_._151_._peg_._3013 or 1590_._151_._peg_._3017 or 1590_._151_._peg_._3031) or 1590_._151_._peg_._809 or 1590_._151_._peg_._3034

7. beta-D-Glucose 1-phosphate 1,6-phosphomutase, EC 5.4.2.6
   beta-D-Glucose 1-phosphate ⇌ beta-D-Glucose 6-phosphate  (cytosol)
   Genes: (1590_._151_._peg_._1750 or 1590_._151_._peg_._89) or (1590_._151_._peg_._1750 or 1590_._151_._peg_._89)

8. 3-phospho-D-glyceroyl-phosphate:alpha-D-glucose-1-phosphate 6-phosphotransferase, EC 2.7.1.106
   H+ + Glucose-1-phosphate + 1,3-Bisphospho-D-glycerate ⇌ 3-Phosphoglycerate + alpha-D-glucose-1,6-biphosphate  (cytosol)
   Genes: 1590_._151_._peg_._2295

Genes: 1590_._151_._peg_._3013, 1590_._151_._peg_._3017, 1590_._151_._peg_._3031, 1590_._151_._peg_._809, 1590_._151_._peg_._3034, 1590_._151_._peg_._94, 1590_._151_._peg_._95, 1590_._151_._peg_._2791, 1590_._151_._peg_._3024, 1590_._151_._peg_._2295, 1590_._151_._peg_._1750, 1590_._151_._peg_._89, 1590_._151_._peg_._1176